One subsystem of AGORA2 Klebsiella pneumoniae UHKPC45, a genome-scale metabolic model of Klebsiella pneumoniae UHKPC45, version 2.01: 10 reactions and 15 genes.
Reactions are grouped by the subsystem they have in other AGORA2 strains.

reaction | equation | compartment | EC | gene rule | PMID
alpha-L-fucoside fucohydrolase | alpha-L-Fucoside + H2O <=> L-fucose + alcohol | cytoplasm | - | WP_002888696.1 | -
CMP-N-acetylneuraminate:alpha-N-acetylneuraminyl-2,3-beta-D-galactoside alpha-2,8-N-acetylneuraminyltransferase | CMP-N-acetyl-beta-neuraminate(2-) + alpha-N-acetylneuraminosyl-(2->3)-beta-D-galactosyl-(1->4)-beta-D-glucosylceramide(1-) <=> CMP + GD3 + H+ | cytoplasm | - | Y972_RS07080 or WP_004144656.1 | -
CMP-N-acetylneuraminate:alpha-N-acetylneuraminyl-2,3-beta-D-galactoside alpha-2,8-N-acetylneuraminyltransferase | alpha-N-Acetylneuraminyl-2,3-beta-D-galactosyl-R + CMP-N-acetyl-beta-neuraminate(2-) <=> alpha-N-Acetylneuraminyl-2,8-alpha-N-acetylneuraminyl-2,3-beta-D- galactosyl-R + CMP + H+ | cytoplasm | - | Y972_RS07080 or WP_004144656.1 | -
Acylneuraminyl hydrolase | N-acetylneuraminate + GT1b <=> GQ1 + H2O | cytoplasm | - | Y972_RS16865 or Y972_RS17655 or Y972_RS23350 or WP_004151964.1 or WP_002912825.1 | -
Acylneuraminyl hydrolase | N-acetylneuraminate + D-galactosyl-N-acylsphingosine + H+ <=> N-Acetylneuraminyl-Galactosylceramide + H2O | cytoplasm | - | Y972_RS17655 or WP_004151964.1 or Y972_RS23350 or WP_002912825.1 or Y972_RS16865 | -
beta-D-mannoside mannohydrolase | beta-D-Mannoside + H2O <=> D-Mannose + ROH | cytoplasm | - | Y972_RS0128920 | -
D-Glucoside glucohydrolase | D-Glucoside + H2O <=> D-glucose + ROH | cytoplasm | 3.2.1.20, 3.2.1.22 | Y972_RS0128920 | -
beta-L-galactose-1-phosphate phosphohydrolase | D-galactopyranose 1-phosphate + H2O <=> L-Galactose + phosphate | cytoplasm | - | WP_002911505.1 | -
D-Galactosyl-N-acetyl-D-galactosaminyl-(N-acetylneuraminyl)-D- galactosyl-D-glucosylceramide galactohydrolase | ganglioside GM1 + H2O <=> N-Acetyl-D-galactosaminyl-1,4-beta-N-acetylneuraminyl-2,3-alpha-D- galactosyl-1,4-beta-D-glucosylceramide + D-Galactose | cytoplasm | - | Y972_RS06795 or WP_002892001.1 or Y972_RS25040 | -
UDP-alpha-D-galactose:D-galactosyl-(1->4)-beta-D-glucosyl-R 3-beta-galactosyltransferase | D-Galactosyl-1,4-beta-D-glucosyl-R + UDP-D-galactose(2-) <=> D-Galactosyl-1,3-beta-D-galactosyl-1,4-beta-D-glucosyl-R + H+ + UDP | cytoplasm | - | WP_002889374.1 or Y972_RS07945 | -

Subsystem: N-glycan degradation